wProt1 (hongzhonglu/digital_cell_course): Fructose and mannose metabolism
Organism: Saccharomyces cerevisiae S288C
24 reactions and 20 genes.
The model file names no subsystems; reactions are grouped by the subsystem or pathway that their identifiers have in BiGG, VMH, KEGG or MetaCyc, so a group may be only a fragment of its pathway.

1. D-sorbitol dehydrogenase (D-fructose producing) (arm)
   D-glucitol + NAD => pmet_r_0323  (cytoplasm)
   Genes: SOR2 [YDL246C] or SOR1 [YJR159W]

2. dihydroxyacetone kinase (arm)
   ATP + glycerone => pmet_r_0354  (cytoplasm)
   Genes: DAK2 [YFL053W] or DAK1 [YML070W]

3. fructose-2,6-bisphosphate 2-phosphatase (arm)
   beta-D-fructose 2,6-bisphosphate + H2O => pmet_r_0448  (cytoplasm)
   Genes: YLR345W or FBP26 [YJL155C]

4. hexokinase (D-fructose:ATP) (arm)
   ATP + D-fructose => pmet_r_0533  (cytoplasm)
   Genes: NGK1 [YLR446W] or HXK1 [YFR053C] or HXK2 [YGL253W]

5. hexokinase (D-glucose:ATP) (arm)
   ATP + D-glucose => pmet_r_0534  (cytoplasm)
   Genes: NGK1 [YLR446W] or GLK1 [YCL040W] or HXK1 [YFR053C] or HXK2 [YGL253W]

6. hexokinase (D-mannose:ATP) (arm)
   ATP + D-mannose => pmet_r_0535  (cytoplasm)
   Genes: NGK1 [YLR446W] or HXK1 [YFR053C] or HXK2 [YGL253W]

7. L-sorbitol dehydrogenase (L-sorbose-producing) (No1)
   L-glucitol + NAD + 1.72533e-06 prot_P35497 => H+ + L-sorbose + NADH  (cytoplasm)
   Genes: SOR1 [YJR159W]

8. phosphofructokinase (s7p) (arm)
   ATP + sedoheptulose 7-phosphate => pmet_r_0887  (cytoplasm)
   Genes: PFK2 [YMR205C] or (PFK1 [YGR240C] and PFK2 [YMR205C])

9. 6-phosphofructo-2-kinase (arm)
   ATP + D-fructose 6-phosphate => pmet_r_0090  (cytoplasm)
   Genes: PFK26 [YIL107C] or PFK27 [YOL136C]

10. D-fructose 1-phosphate D-glyceraldehyde-3-phosphate-lyase (No1)
   D-fructose 1-phosphate => D-glyceraldehyde + dihydroxyacetone phosphate  (cytoplasm)
   Genes: FBA1 [YKL060C]

11. D-fructose 1-phosphate D-glyceraldehyde-3-phosphate-lyase (reversible) (No1)
   D-glyceraldehyde + dihydroxyacetone phosphate => D-fructose 1-phosphate  (cytoplasm)
   Genes: FBA1 [YKL060C]

12. triose-phosphate isomerase (No1)
   dihydroxyacetone phosphate + 3.20667e-08 prot_P00942 => glyceraldehyde 3-phosphate  (cytoplasm)
   Genes: TPI1 [YDR050C]

13. fructose-bisphosphate aldolase (reversible) (No1)
   dihydroxyacetone phosphate + glyceraldehyde 3-phosphate + 8.54701e-06 prot_P14540 => D-fructose 1,6-bisphosphate  (cytoplasm)
   Genes: FBA1 [YKL060C]

14. fructose-bisphosphatase (No1)
   D-fructose 1,6-bisphosphate + H2O + 3.98533e-06 prot_P09201 => D-fructose 6-phosphate + phosphate  (cytoplasm)
   Genes: FBP1 [YLR377C]

15. phosphofructokinase (arm)
   ATP + D-fructose 6-phosphate => pmet_r_0886  (cytoplasm)
   Genes: PFK2 [YMR205C] or (PFK1 [YGR240C] and PFK2 [YMR205C])

16. mannose-6-phosphate isomerase (reversible) (No1)
   D-fructose 6-phosphate + 1.97006e-06 prot_P29952 => D-mannose 6-phosphate  (cytoplasm)
   Genes: PMI40 [YER003C]

17. mannose-6-phosphate isomerase (No1)
   D-mannose 6-phosphate + 1.38889e-05 prot_P29952 => D-fructose 6-phosphate  (cytoplasm)
   Genes: PMI40 [YER003C]

18. phosphomannomutase (reversible) (No1)
   D-mannose 6-phosphate + 0.0003367 prot_P07283 => D-mannose 1-phosphate  (cytoplasm)
   Genes: SEC53 [YFL045C]

19. mannose-1-phosphate guanylyltransferase (No1)
   D-mannose 1-phosphate + GTP + H+ + 1.41796e-06 prot_P41940 => diphosphate + GDP-alpha-D-mannose  (cytoplasm)
   Genes: PSA1 [YDL055C]

20. phosphomannomutase (No1)
   D-mannose 1-phosphate + 6.31313e-05 prot_P07283 => D-mannose 6-phosphate  (cytoplasm)
   Genes: SEC53 [YFL045C]

21. fructose-bisphosphate aldolase (No1)
   D-fructose 1,6-bisphosphate + 8.54701e-06 prot_P14540 => dihydroxyacetone phosphate + glyceraldehyde 3-phosphate  (cytoplasm)
   Genes: FBA1 [YKL060C]

22. sedoheptulose 1,7-bisphosphate D-glyceraldehyde-3-phosphate-lyase (reversible) (No1)
   D-erythrose 4-phosphate + dihydroxyacetone phosphate => sedoheptulose 1,7-bisphosphate  (cytoplasm)
   Genes: FBA1 [YKL060C]

23. sedoheptulose 1,7-bisphosphate D-glyceraldehyde-3-phosphate-lyase (No1)
   sedoheptulose 1,7-bisphosphate => D-erythrose 4-phosphate + dihydroxyacetone phosphate  (cytoplasm)
   Genes: FBA1 [YKL060C]

24. triose-phosphate isomerase (reversible) (No1)
   glyceraldehyde 3-phosphate + 3.20667e-08 prot_P00942 => dihydroxyacetone phosphate  (cytoplasm)
   Genes: TPI1 [YDR050C]